Cardiolipin Biosynthesis CL(22:5(4Z,7Z,10Z,13Z,16Z)/20:4(5Z,8Z,11Z,14Z)/16:0/18:2(9Z,12Z)) (SMP0336751)

Organism: Mus musculus
Category: Metabolite Pathway / Metabolic

Summary
Cardiolipin (CL) is an important component of the inner mitochondrial membrane where it constitutes about 20% of the total lipid composition. It is essential for the optimal function of numerous enzymes that are involved in mitochondrial energy metabolism (Wikipedia). Cardiolipin biosynthesis occurs mainly in the mitochondria, but there also exists an alternative synthesis route for CDP-diacylglycerol that takes place in the endoplasmic reticulum. This second route may supplement this pathway. All membrane-localized enzymes are coloured dark green in the image. First, dihydroxyacetone phosphate (or glycerone phosphate) from glycolysis is used by the cytosolic enzyme glycerol-3-phosphate dehydrogenase [NAD(+)] to synthesize sn-glycerol 3-phosphate. Second, the mitochondrial outer membrane enzyme glycerol-3-phosphate acyltransferase esterifies an acyl-group to the sn-1 position of sn-glycerol 3-phosphate to form 1-acyl-sn-glycerol 3-phosphate (lysophosphatidic acid or LPA). Third, the enzyme 1-acyl-sn-glycerol-3-phosphate acyltransferase converts LPA into phosphatidic acid (PA or 1,2-diacyl-sn-glycerol 3-phosphate) by esterifying an acyl-group to the sn-2 position of the glycerol backbone. PA is then transferred to the inner mitochondrial membrane to continue cardiolipin synthesis. Fourth, magnesium-dependent phosphatidate cytidylyltransferase catalyzes the conversion of PA into CDP-diacylglycerol. Fifth, CDP-diacylglycerol--glycerol-3-phosphate 3-phosphatidyltransferase synthesizes phosphatidylglycerophosphate (PGP). Sixth, phosphatidylglycerophosphatase and protein-tyrosine phosphatase dephosphorylates PGP to form phosphatidylglycerol (PG). Last, cardiolipin synthase catalyzes the synthesis of cardiolipin by transferring a phosphatidyl group from a second CDP-diacylglycerol to PG. It requires a divalent metal cation cofactor.

References
PMID 3027100, PMID 3755721, PMID 3015943, PMID 1721057, PMID 16682971, PMID 16141072